# Terpenoid backbone biosynthesis - Rhodopseudomonas palustris TIE-1
KEGG pathway rpt00900
Organism: Rhodopseudomonas palustris TIE-1 (Prokaryotes > Bacteria > Alphaproteobacteria > Rhodopseudomonas)
Projected from a reference pathway through KEGG orthologs, so not all of it need apply to this organism.
Class: Metabolism > Metabolism of terpenoids and polyketides

C5 isoprenoid biosynthesis, non-mevalonate pathway (module M00096, partly present):
1. D-Glyceraldehyde 3-phosphate + Pyruvate <=> 1-Deoxy-D-xylulose 5-phosphate. Pyruvate + D-Glyceraldehyde 3-phosphate <=> 1-Deoxy-D-xylulose 5-phosphate + CO2 (R05636, EC 2.2.1.7). Catalysed by 1-deoxy-D-xylulose-5-phosphate synthase: Rpal_1022.
2. 1-Deoxy-D-xylulose 5-phosphate => 2-C-Methyl-D-erythritol 4-phosphate. 2-C-Methyl-D-erythritol 4-phosphate + NADP+ <=> 1-Deoxy-D-xylulose 5-phosphate + NADPH + H+ (R05688, EC 1.1.1.267). Catalysed by 1-deoxy-D-xylulose-5-phosphate reductoisomerase: Rpal_3262.
3. 2-C-Methyl-D-erythritol 4-phosphate => 4-(Cytidine 5'-diphospho)-2-C-methyl-D-erythritol. 2-C-Methyl-D-erythritol 4-phosphate + CTP <=> 4-(Cytidine 5'-diphospho)-2-C-methyl-D-erythritol + Diphosphate (R05633, EC 2.7.7.60). Catalysed by 2-C-methyl-D-erythritol 4-phosphate cytidylyltransferase / 2-C-methyl-D-erythritol 2,4-cyclodiphosphate synthase: Rpal_2860.
4. 4-(Cytidine 5'-diphospho)-2-C-methyl-D-erythritol => 2-Phospho-4-(cytidine 5'-diphospho)-2-C-methyl-D-erythritol. 4-(Cytidine 5'-diphospho)-2-C-methyl-D-erythritol + ATP <=> 2-Phospho-4-(cytidine 5'-diphospho)-2-C-methyl-D-erythritol + ADP (R05634, EC 2.7.1.148). Catalysed by 4-diphosphocytidyl-2-C-methyl-D-erythritol kinase: Rpal_1231.
5. 2-Phospho-4-(cytidine 5'-diphospho)-2-C-methyl-D-erythritol => 2-C-Methyl-D-erythritol 2,4-cyclodiphosphate. 2-Phospho-4-(cytidine 5'-diphospho)-2-C-methyl-D-erythritol <=> 2-C-Methyl-D-erythritol 2,4-cyclodiphosphate + CMP (R05637, EC 4.6.1.12). Catalysed by 2-C-methyl-D-erythritol 4-phosphate cytidylyltransferase / 2-C-methyl-D-erythritol 2,4-cyclodiphosphate synthase: Rpal_2860.
6. 2-C-Methyl-D-erythritol 2,4-cyclodiphosphate => 1-Hydroxy-2-methyl-2-butenyl 4-diphosphate. 2-C-Methyl-D-erythritol 2,4-cyclodiphosphate + 2 Reduced ferredoxin <=> 1-Hydroxy-2-methyl-2-butenyl 4-diphosphate + H2O + 2 Oxidized ferredoxin (R08689, EC 1.17.7.1). Catalysed by (E)-4-hydroxy-3-methylbut-2-enyl-diphosphate synthase: Rpal_0520. Alternatively: 1-Hydroxy-2-methyl-2-butenyl 4-diphosphate + H2O + Oxidized flavodoxin <=> 2-C-Methyl-D-erythritol 2,4-cyclodiphosphate + Reduced flavodoxin (R10859, EC 1.17.7.3). Catalysed by (E)-4-hydroxy-3-methylbut-2-enyl-diphosphate synthase: Rpal_0520.
7. 1-Hydroxy-2-methyl-2-butenyl 4-diphosphate => Isopentenyl diphosphate. 1-Hydroxy-2-methyl-2-butenyl 4-diphosphate + 2 Reduced ferredoxin + 2 H+ <=> Isopentenyl diphosphate + 2 Oxidized ferredoxin + H2O (R05884, EC 1.17.7.4). Catalysed by 4-hydroxy-3-methylbut-2-en-1-yl diphosphate reductase: Rpal_4255, Rpal_4751.
8. Isopentenyl diphosphate <=> Dimethylallyl diphosphate. Reaction R01123. No gene is listed for this step.

C10-C20 isoprenoid biosynthesis, bacteria (module M00364, partly present):
1. Dimethylallyl diphosphate + Isopentenyl diphosphate => Geranyl diphosphate. Dimethylallyl diphosphate + Isopentenyl diphosphate <=> Diphosphate + Geranyl diphosphate (R01658, EC 2.5.1.1). Catalysed by farnesyl diphosphate synthase: Rpal_0525; geranylgeranyl diphosphate synthase, type II: Rpal_1707.
2. Geranyl diphosphate + Isopentenyl diphosphate => trans,trans-Farnesyl diphosphate. Geranyl diphosphate + Isopentenyl diphosphate <=> Diphosphate + trans,trans-Farnesyl diphosphate (R02003, EC 2.5.1.10). Catalysed by farnesyl diphosphate synthase: Rpal_0525; geranylgeranyl diphosphate synthase, type II: Rpal_1707.
3. trans,trans-Farnesyl diphosphate + Isopentenyl diphosphate => Geranylgeranyl diphosphate. trans,trans-Farnesyl diphosphate + Isopentenyl diphosphate <=> Diphosphate + Geranylgeranyl diphosphate (R02061, EC 2.5.1.29). Catalysed by geranylgeranyl diphosphate synthase, type II: Rpal_1707.

Further reactions:
* Acetyl-CoA <=> Acetoacetyl-CoA. 2 Acetyl-CoA <=> CoA + Acetoacetyl-CoA (R00238, EC 2.3.1.16, 2.3.1.9). Catalysed by acetyl-CoA C-acetyltransferase: Rpal_0532, Rpal_0886, Rpal_1956, Rpal_2547, Rpal_3607, Rpal_3956, Rpal_4830, Rpal_4236.
* trans-Anhydromevalonate 5-phosphate => Isopentenyl phosphate. trans-Anhydromevalonate 5-phosphate <=> Isopentenyl phosphate + CO2 (R12895, EC 4.1.1.126). Catalysed by flavin prenyltransferase: Rpal_1000.
* 1-Hydroxy-2-methyl-2-butenyl 4-diphosphate => Dimethylallyl diphosphate. Dimethylallyl diphosphate + 2 Oxidized ferredoxin + H2O <=> 1-Hydroxy-2-methyl-2-butenyl 4-diphosphate + 2 Reduced ferredoxin + 2 H+ (R08210, EC 1.17.7.4). Catalysed by 4-hydroxy-3-methylbut-2-en-1-yl diphosphate reductase: Rpal_4255, Rpal_4751.
* trans,trans-Farnesyl diphosphate => di-trans,poly-cis-Undecaprenyl diphosphate. trans,trans-Farnesyl diphosphate + 8 Isopentenyl diphosphate <=> di-trans,poly-cis-Undecaprenyl diphosphate + 8 Diphosphate (R06447, EC 2.5.1.31). Catalysed by undecaprenyl diphosphate synthase: Rpal_3264.
* trans,trans-Farnesyl diphosphate => all-trans-Octaprenyl diphosphate. trans,trans-Farnesyl diphosphate + 5 Isopentenyl diphosphate <=> all-trans-Octaprenyl diphosphate + 5 Diphosphate (R09248, EC 2.5.1.90). Catalysed by octaprenyl-diphosphate synthase: Rpal_1232.
* Geranylgeranyl diphosphate => Phytyl diphosphate. Geranylgeranyl diphosphate + 3 H+ + 3 NADPH <=> Phytyl diphosphate + 3 NADP+ (R02063, EC 1.3.1.83). Catalysed by geranylgeranyl diphosphate/geranylgeranyl-bacteriochlorophyllide a reductase: Rpal_1721.
